Vitamin B6 metabolism in Limosilactobacillus reuteri
Subsystem of Lactobacillus reuteri strain MM34-4A (Tjmoutinho/Lactobacillus), a genome-scale metabolic model of Limosilactobacillus reuteri. It holds 6 reactions and 3 genes.
The model file names no subsystems; reactions are grouped by the subsystem or pathway that their identifiers have in BiGG, VMH, KEGG or MetaCyc, so a group may be only a fragment of its pathway.

1. D-erythrose 4-phosphate:NAD+ oxidoreductase (rxn01331_c), EC 1.2.1.72
   H2O + NAD + D-Erythrose4-phosphate → NADH + 2 H+ + 4-Phosphoerythronate  (cytosol)
   Genes: 1598_._290_._peg_._1264

2. ATP:pyridoxal 5'-phosphotransferase (rxn00124_c), EC 2.7.1.35
   ATP + Pyridoxal ⇌ ADP + Pyridoxal phosphate + H+  (cytosol)
   Genes: 1598_._290_._peg_._1112

3. O-Phospho-4-hydroxy-L-threonine phospho-lyase (adding water) (rxn03446_c), EC 4.2.3.1
   H2O + 4-(Phosphonooxy)-threonine → Phosphate + 4-Hydroxy-L-threonine  (cytosol)
   Genes: 1598_._290_._peg_._1114

4. ATP:pyridoxine 5'-phosphotransferase (rxn01396_c), EC 2.7.1.-, 2.7.1.35
   ATP + Pyridoxol ⇌ ADP + H+ + Pyridoxine phosphate  (cytosol)
   Genes: 1598_._290_._peg_._1112

5. ATP:pyridoxal 5'-phosphotransferase (rxn01807_c), EC 2.7.1.35
   ATP + PM ⇌ ADP + H+ + Pyridoxamine phosphate  (cytosol)
   Genes: 1598_._290_._peg_._1112

6. Pyridoxal 5-phosphate synthase (rxn05144_c)
   L-Glutamine + Glyceraldehyde3-phosphate + D-Ribulose5-phosphate → 3 H2O + Phosphate + Pyridoxal phosphate + L-Glutamate + H+  (cytosol)

Genes: 1598_._290_._peg_._1264, 1598_._290_._peg_._1112, 1598_._290_._peg_._1114